# Phosphatidylcholine Biosynthesis PC(14:0/24:1(15Z)) (SMP0086759, PW087778)

Organism: Rattus norvegicus
Category: Metabolite Pathway / Metabolic

## Description
Phosphatidylcholines (PC) are a class of phospholipids that incorporate a phosphocholine headgroup into a diacylglycerol backbone. They are the most abundant phospholipid in eukaryotic cell membranes and has both structural and signalling roles. In eukaryotes, there exist two phosphatidylcholine biosynthesis pathways: the Kennedy pathway and the methylation pathway. The Kennedy pathway begins with the direct phosphorylation of free choline into phosphocholine followed by conversion into CDP-choline and subsequently phosphatidylcholine. It is the major synthesis route in animals. The methylation pathway involves the 3 successive methylations of phosphatidylethanolamine to form phosphatidylcholine. The first reaction of the Kennedy pathway involves the cytosol-localized enzyme choline/ethanolamine kinase catalyzing the conversion of choline into phosphocholine. Second, choline-phosphate cytidylyltransferase, localized to the endoplasmic reticulum membrane, catalyzes the conversion of phosphocholine to CDP-choline. Last, choline/ethanolaminephosphotransferase catalyzes phosphatidylcholine biosynthesis from CDP-choline. It requires either magnesium or manganese ions as cofactors. A parallel Kennedy pathway forms phosphatidylethanolamine from ethanolamine - the only difference being a different enzyme, ethanolamine-phosphate cytidylyltransferase, catalyzing the second step. Phosphatidylethanolamine is also synthesized from phosphatidylserine in the mitochondrial membrane by phosphatidylserine decarboxylase. Phosphatidylethanolamine funnels into the methylation pathway in which phosphatidylethanolamine N-methyltransferase (PEMT) then catalyzes three sequential N-methylation steps to convert phosphatidylethanolamine to phosphatidylcholine. PEMT uses S-adenosyl-L-methionine as a methyl donor.

## Reactions
1. PS(14:0/24:1(15Z)) => PE(14:0/24:1(15Z)) + Carbon dioxide; enzyme: Phosphatidylserine decarboxylase proenzyme, mitochondrial (Pisd)
2. Transport: PE(14:0/24:1(15Z)) [Endoplasmic Reticulum Membrane] => PE(14:0/24:1(15Z)) [Mitochondrial membrane]
3. Transport: PE(14:0/24:1(15Z)) [Mitochondrial Inner Membrane] => PE(14:0/24:1(15Z)) [Mitochondrial membrane]
4. PE(14:0/24:1(15Z)) + S-Adenosylmethionine => S-Adenosylhomocysteine + PE-NMe(14:0/24:1(15Z)); enzyme: Phosphatidylethanolamine N-methyltransferase (Pemt)
5. PE-NMe(14:0/24:1(15Z)) + S-Adenosylmethionine => S-Adenosylhomocysteine + PE-NMe2(14:0/24:1(15Z)); enzyme: Phosphatidylethanolamine N-methyltransferase (Pemt); EC 2.1.1.71
6. PE-NMe2(14:0/24:1(15Z)) + S-Adenosylmethionine => S-Adenosylhomocysteine + PC(14:0/24:1(15Z)); enzyme: Phosphatidylethanolamine N-methyltransferase (Pemt); EC 2.1.1.71
7. Transport: PC(14:0/24:1(15Z)) [Endoplasmic Reticulum Membrane] => PC(14:0/24:1(15Z)) [Mitochondrial membrane]
8. Ethanolamine + Adenosine triphosphate => Adenosine diphosphate + Hydrogen Ion + O-Phosphoethanolamine; enzyme: Choline/ethanolamine kinase (Chka); EC 2.7.1.82
9. Cytidine triphosphate + O-Phosphoethanolamine => CDP-Ethanolamine + Pyrophosphate; enzyme: Ethanolamine-phosphate cytidylyltransferase (Pcyt2); EC 2.7.7.14
10. CDP-Ethanolamine + DG(14:0/24:1(15Z)/0:0) => Cytidine monophosphate + PE(14:0/24:1(15Z)); enzyme: Cholinephosphotransferase 1 (Chpt1)
11. Choline + Adenosine triphosphate => Adenosine diphosphate + Phosphorylcholine; enzyme: Choline/ethanolamine kinase (Chka)
12. Cytidine triphosphate + Phosphorylcholine => CDP-Choline + Pyrophosphate; enzyme: Choline-phosphate cytidylyltransferase (Pcyt1a); EC 2.7.7.15
13. DG(14:0/24:1(15Z)/0:0) + CDP-Choline => Cytidine monophosphate + Hydrogen Ion + PC(14:0/24:1(15Z)); enzyme: Cholinephosphotransferase 1 (Chpt1)

## Proteins
Phosphatidylethanolamine N-methyltransferase (Pemt, Q08388); Phosphatidylserine decarboxylase proenzyme, mitochondrial (Pisd, D3ZAW2); Choline-phosphate cytidylyltransferase A (Pcyt1a, P19836); Ethanolamine-phosphate cytidylyltransferase (Pcyt2, O88637); Choline kinase alpha (Chka, Q01134); Cholinephosphotransferase 1 (Chpt1, Q66H21)

## Metabolites
Adenosine diphosphate; Adenosine triphosphate; CDP-Choline; CDP-Ethanolamine; Carbon dioxide; Choline; Cytidine monophosphate; Cytidine triphosphate; DG(14:0/24:1(15Z)/0:0); Ethanolamine; Hydrogen Ion; O-Phosphoethanolamine; PC(14:0/24:1(15Z)); PE(14:0/24:1(15Z)); PE-NMe(14:0/24:1(15Z)); PE-NMe2(14:0/24:1(15Z)); PS(14:0/24:1(15Z)); Phosphorylcholine; Pyrophosphate; S-Adenosylhomocysteine; S-Adenosylmethionine

## References
PMID 10493918, PMID 15489334, PMID 22673903, PMID 2166941, PMID 8381041